AGORA2 Bacteroides vulgatus CL09T03C04: Methane metabolism
Organism: Bacteroides vulgatus CL09T03C04
3 reactions and 4 genes.

1. 6-phospho-3-hexuloisomerase, EC 5.3.1.27
   D-arabino-6-Phospho-hex-3-ulose <=> D-Fructose 6-phosphate  (cytosol)
   Genes: WP_005851486.1 or HMPREF1058_RS06650

2. alpha,beta-Dihydroxyethyl-TPP:formaldehyde glycolaldehydetransferase
   alpha,beta-Dihydroxyethyl-ThDP + formaldehyde <=> glycerone + H+ + Thiamine diphosphate  (cytosol)
   Genes: WP_011965312.1 or WP_005853294.1

3. D-Xylulose-5-phosphate:formaldehyde glycolaldehydetransferase
   formaldehyde + D-xylulose 5-phosphate(2-) <=> glycerone + Glyceraldehyde 3-phosphate  (cytosol)
   Genes: WP_005853294.1 or WP_011965312.1

Genes: WP_005851486.1, HMPREF1058_RS06650, WP_011965312.1, WP_005853294.1